One subsystem of KBase model GCF_000237065.1, a genome-scale metabolic model of Pseudomonas ogarae: 10 reactions and 33 genes.
The model file names no subsystems; reactions are grouped by the subsystem or pathway that their identifiers have in BiGG, VMH, KEGG or MetaCyc, so a group may be only a fragment of its pathway.

- 2 H+ [cytosol] + H2 [cytosol] + Ubiquinone-8 [cytosol] => 2 H+ [extracellular space] + Ubiquinol-8 [cytosol]. hydrogenase (ubiquinone-8: 2 protons) (EC 1.18.99.1), encoded by PSF113_RS46075 and PSF113_RS56210.
- FADH2 + Ubiquinone-8 => FAD + H+ + Ubiquinol-8 in the cytosol. succinate dehyrdogenase, encoded by (PSF113_RS51950 and PSF113_RS51955) or PSF113_RS51965 or PSF113_RS51960.
- NADH + H+ + 2-Demethylmenaquinone 8 => NAD + 2-Demethylmenaquinol 8 in the cytosol. quinone reductase (EC 1.6.5.2, 1.6.5.3), encoded by PSF113_RS55875 and PSF113_RS49765.
- H2O [cytosol] + D-Glucose [cytosol] + Ubiquinone-8 [extracellular space] => H+ [cytosol] + GLCN [cytosol] + Ubiquinol-8 [extracellular space]. Glucose dehydrogenase (ubiquinone-8 as acceptor), encoded by PSF113_RS44060 or PSF113_RS54285.
- NADH [cytosol] + NADP [cytosol] + 2 H+ [extracellular space] <=> NAD [cytosol] + NADPH [cytosol] + 2 H+ [cytosol]. NAD(P) transhydrogenase (EC 1.6.1.1), encoded by (PSF113_RS30995 and PSF113_RS30990 and PSF113_RS30985) or PSF113_RS50540.
- 2 H+ [cytosol] + Nitrate [cytosol] + Ubiquinol-8 [cytosol] => H2O [cytosol] + 2 H+ [extracellular space] + Nitrite [cytosol] + Ubiquinone-8 [cytosol]. Nitrate reductase (Ubiquinol-8) (EC 1.7.99.4), encoded by PSF113_RS39300 or (PSF113_RS49590 and PSF113_RS49580 and PSF113_RS49595 and PSF113_RS49585) or PSF113_RS45795 or (PSF113_RS45785 and PSF113_RS45790).
- 2 H+ [cytosol] + Nitrate [cytosol] + Menaquinol 8 [cytosol] <=> H2O [cytosol] + 2 H+ [extracellular space] + Nitrite [cytosol] + Menaquinone 8 [cytosol]. Nitrate reductase (Menaquinol-8), encoded by (PSF113_RS39310 and PSF113_RS44670) or PSF113_RS39300 or (PSF113_RS49590 and PSF113_RS49595 and PSF113_RS49580 and PSF113_RS49585) or PSF113_RS45795.
- NADH + H+ + Menaquinone 8 => NAD + Menaquinol 8 in the cytosol. NADH dehydrogenase (menaquinone-8 & 0 protons) (EC 1.6.5.3), encoded by PSF113_RS55875 and PSF113_RS49765.
- 0.5 O2 [cytosol] + 2 H+ [cytosol] + Menaquinol 8 [cytosol] => H2O [cytosol] + 2 H+ [extracellular space] + Menaquinone 8 [cytosol]. cytochrome oxidase bd (menaquinol-8: 2 protons), encoded by PSF113_RS54800 or PSF113_RS54970 or (PSF113_RS46075 and PSF113_RS56210) or PSF113_RS54805 or PSF113_RS54960 or (PSF113_RS56205 and PSF113_RS46080) or PSF113_RS51965 or PSF113_RS54955 or PSF113_RS54965.
- Glycerol-3-phosphate + Menaquinone 8 => Glycerone-phosphate + Menaquinol 8 in the cytosol. glycerol-3-phosphate dehydrogenase (menaquinone-8) (EC 1.1.99.5), encoded by PSF113_RS53680.

Subsystem: Oxidative Phosphorylation